NAD metabolism in Escherichia coli DEC3C
Subsystem of AGORA2 Escherichia coli DEC3C, a genome-scale metabolic model of Escherichia coli DEC3C, version 2.01. It holds 20 reactions and 26 genes.

reaction | equation | compartment | EC | gene rule | PMID
ASPO1: L-aspartate oxidase | L-aspartate + H2O + O2 → Hydrogen peroxide + Ammonium + Oxaloacetate | cytosol | 1.4.3.16 | WP_001094279.1 or BC35_RS08495 | -
ASPO5: L-aspartate oxidase | L-aspartate + Fumarate → H+ + Iminoaspartate + Succinate | cytosol | 1.4.3.16 | - | -
QULNS: quinolinate synthase | Dihydroxyacetone phosphate + Iminoaspartate → 2 H2O + phosphate + quinolinate(2-) | cytosol | 4.1.99.- | 868145.3.956.peg | -
NNDPR: Nicotinate-Nucleotide Diphosphorylase (Carboxylating) | 2 H+ + 5-Phospho-alpha-D-ribose 1-diphosphate + quinolinate(2-) → CO2 + Nicotinate D-ribonucleotide + Diphosphate | cytosol | 2.4.2.19 | 868145.3.318.peg | -
NNATr: Nicotinate-Nucleotide Adenylyltransferase | ATP + H+ + Nicotinate D-ribonucleotide → Deamino-NAD+ + Diphosphate | cytosol | 2.7.7.1, 2.7.7.18 | 868145.3.845.peg | -
NADS1: NAD synthase (nh3) | ATP + Deamino-NAD+ + Ammonium → AMP + H+ + NAD+ + Diphosphate | cytosol | 6.3.1.5, 6.3.5.1 | 868145.3.2739.peg | -
NADS2: NAD Synthase (Glutamine-Hydrolysing) | ATP + Deamino-NAD+ + L-glutamine + H2O → AMP + L-glutamate + H+ + NAD+ + Diphosphate | cytosol | 6.3.5.1 | WP_000970087.1 | -
NNDMBRT: Nicotinate-nucleotide dimethylbenzimidazole phosphoribosyltransferase | 5,6-Dimethylbenzimidazole + Nicotinate D-ribonucleotide → N1-(5-Phospho-alpha-D-ribosyl)-5,6-dimethylbenzimidazole + H+ + Nicotinate | cytosol | 2.4.2.21 | WP_001193830.1 or BC35_RS11555 | -
NAPRT: NAPRTase | H+ + Nicotinate + 5-Phospho-alpha-D-ribose 1-diphosphate → Nicotinate D-ribonucleotide + Diphosphate | cytosol | 2.4.2.11 | BC35_RS19430 or WP_001301736.1 | -
NT5C: Nicotinate D-Ribonucleotide Phosphohydrolase | H2O + Nicotinate D-ribonucleotide → Nicotinate D-ribonucleoside + phosphate | cytosol | 3.1.3.-, 3.1.3.5 | BC35_RS21775 | -
NP1_r: nucleotide phosphatase | H+ + Nicotinate + alpha-D-Ribose 1-phosphate ⇌ Nicotinate D-ribonucleoside + phosphate | cytosol | 2.4.2.1 | BC35_RS24035 or WP_000224877.1 | -
ASPO6: L-aspartate oxidase | L-aspartate + O2 → Hydrogen peroxide + H+ + Iminoaspartate | cytosol | 1.4.3.16 | 868145.3.3788.peg | -
NADK: NAD Kinase | ATP + NAD+ → ADP + H+ + NADP+ | cytosol | 2.7.1.23 | BC35_RS17415 | -
NADK2: NAD kinase (dTTP) | dTTP + NAD+ → dTDP + H+ + NADP+ | cytosol | 2.7.1.23 | BC35_RS17415 | -
NADPPPS: NADP phosphatase | H2O + NADP+ → NAD+ + phosphate | cytosol | 3.1.3.-, 3.1.3.1, 3.1.3.2 | WP_001302045.1 | -
NMNAT: nicotinamide-nucleotide adenylyltransferase | ATP + H+ + NMN → NAD+ + Diphosphate | cytosol | 2.7.7.1, 2.7.7.18 | BC35_RS24010 or BC35_RS21070 | -
NMNPH: NMN phosphatase | ADP + H+ + NMN → ATP + N-Ribosylnicotinamide | cytosol | 3.1.3.2 | BC35_RS24010 or BC35_RS23840 | -
PNP: Purine-Nucleoside Phosphorylase | phosphate + N-Ribosylnicotinamide ⇌ H+ + Nicotinamide + alpha-D-Ribose 1-phosphate | cytosol | 2.4.2.-, 2.4.2.1 | BC35_RS24035 or WP_000224877.1 | -
NNAM: nicotinamidase | H2O + Nicotinamide → Nicotinate + Ammonium | cytosol | 3.5.1.19 | BC35_RS12945 | -
THD1: NAD(P) transhydrogenase (B-specific) | NAD+ + NADPH ⇌ NADH + NADP+ | cytosol | 1.6.1.1 | (WP_001120807.1 or BC35_RS01520) or BC35_RS13730 or (BC35_RS13735 or WP_000014036.1) | -